# Cardiolipin Biosynthesis CL(22:5(4Z,7Z,10Z,13Z,16Z)/14:0/18:0/20:5(5Z,8Z,11Z,14Z,17Z)) (PW313977)

Organism: Mus musculus
Category: Metabolic
Propagated by homology from PW231331

## Description
Cardiolipin (CL) is an important component of the inner mitochondrial membrane where it constitutes about 20% of the total lipid composition. It is essential for the optimal function of numerous enzymes that are involved in mitochondrial energy metabolism (Wikipedia). Cardiolipin biosynthesis occurs mainly in the mitochondria, but there also exists an alternative synthesis route for CDP-diacylglycerol that takes place in the endoplasmic reticulum. This second route may supplement this pathway. All membrane-localized enzymes are coloured dark green in the image. First, dihydroxyacetone phosphate (or glycerone phosphate) from glycolysis is used by the cytosolic enzyme glycerol-3-phosphate dehydrogenase [NAD(+)] to synthesize sn-glycerol 3-phosphate. Second, the mitochondrial outer membrane enzyme glycerol-3-phosphate acyltransferase esterifies an acyl-group to the sn-1 position of sn-glycerol 3-phosphate to form 1-acyl-sn-glycerol 3-phosphate (lysophosphatidic acid or LPA). Third, the enzyme 1-acyl-sn-glycerol-3-phosphate acyltransferase converts LPA into phosphatidic acid (PA or 1,2-diacyl-sn-glycerol 3-phosphate) by esterifying an acyl-group to the sn-2 position of the glycerol backbone. PA is then transferred to the inner mitochondrial membrane to continue cardiolipin synthesis. Fourth, magnesium-dependent phosphatidate cytidylyltransferase catalyzes the conversion of PA into CDP-diacylglycerol. Fifth, CDP-diacylglycerol--glycerol-3-phosphate 3-phosphatidyltransferase synthesizes phosphatidylglycerophosphate (PGP). Sixth, phosphatidylglycerophosphatase and protein-tyrosine phosphatase dephosphorylates PGP to form phosphatidylglycerol (PG). Last, cardiolipin synthase catalyzes the synthesis of cardiolipin by transferring a phosphatidyl group from a second CDP-diacylglycerol to PG. It requires a divalent metal cation cofactor.

## Proteins
Glycerol-3-phosphate dehydrogenase [NAD(+)], cytoplasmic (Gpd1, P13707); Glycerol-3-phosphate dehydrogenase [NAD(+)], cytoplasmic (Gpd1, Q5DTS5); 1-Acyl-sn-glycerol-3-phosphate acyltransferase epsilon (Agpat5, Q9D1E8); 1-acyl-sn-glycerol-3-phosphate acyltransferase epsilon (Agpat5, Q8CGN6); Phosphatidate cytidylyltransferase 2 (Cds2, Q99L43); Phosphatidate cytidylyltransferase 2 (Cds2, Q6NSU1); CDP-diacylglycerol--glycerol-3-phosphate 3-phosphatidyltransferase, mitochondrial (Pgs1, Q8BHF7); CDP-diacylglycerol--glycerol-3-phosphate 3-phosphatidyltransferase, mitochondrial (Pgs1, Q8R4R7); Phosphatidylglycerophosphatase and protein-tyrosine phosphatase 1 (Ptpmt1, Q66GT5); Phosphatidylglycerophosphatase and protein-tyrosine phosphatase 1 (Ptpmt1, Q9D622); Glycerol-3-phosphate acyltransferase; Cardiolipin synthase

## Genes in the diagram
Gpam, Crls1

## Metabolites
CDP-DG(18:0/20:5(5Z,8Z,11Z,14Z,17Z)); Coenzyme A; Cytidine monophosphate; Cytidine triphosphate; Dihydroxyacetone phosphate; Glycerol 3-phosphate; Hydrogen Ion; LysoPA(22:5(4Z,7Z,10Z,13Z,16Z)/0:0); NAD; NADH; Osbondoyl-CoA; PA(22:5(4Z,7Z,10Z,13Z,16Z)/14:0); PG(16:0/16:0); Phosphate; Pyrophosphate; Tetradecanoyl-CoA ; Water

## Reactions among these elements
1. Dihydroxyacetone phosphate + NADH => Glycerol 3-phosphate + NAD; catalyst: Glycerol-3-phosphate dehydrogenase [NAD(+)], cytoplasmic (Gpd1)
2. Osbondoyl-CoA + Glycerol 3-phosphate => Coenzyme A + LysoPA(22:5(4Z,7Z,10Z,13Z,16Z)/0:0); catalyst: Glycerol-3-phosphate acyltransferase (Gpam)